Reactions with no subsystem in Chlamydia trachomatis serovar B (strain Jali20/OT) (part 2 of 3)
Subsystem of Path2Models BMID000000141189, a genome-scale metabolic model of Chlamydia trachomatis serovar B (strain Jali20/OT). It holds 364 reactions and 151 genes.

124. MNXR64025_i, EC 1.1.1.100
   H(+) + a cis,cis-delta17,35-3-oxo-C54:2-[acp] + NADPH <=> a cis,cis-delta17,35-3-hydroxyC54:2-[acp] + NADP(+)  (intracellular)
   Genes: MetaCyc_GJU4_251_MONOMER

125. MNXR64037_i, EC 1.1.1.100
   H(+) + a cis,cis-delta9,21-3-oxo-C40:2-[acp] + NADPH <=> a cis,cis-delta9,21-3-hydroxyC40:2-[acp] + NADP(+)  (intracellular)
   Genes: MetaCyc_GJU4_251_MONOMER

126. MNXR64011_i, EC 1.1.1.100
   H(+) + a cis,cis-delta13,31-3-oxo-C50:2-[acp] + NADPH <=> a cis,cis-delta13,31-3-hydroxy C50:2-[acp] + NADP(+)  (intracellular)
   Genes: MetaCyc_GJU4_251_MONOMER

127. MNXR64052_i, EC 1.1.1.100
   H(+) + a cis-delta7-3-oxo-C26:1-[acp] + NADPH <=> a cis-delta7-3-hydroxyC26:1-[acp] + NADP(+)  (intracellular)
   Genes: MetaCyc_GJU4_251_MONOMER

128. MNXR64073_i, EC 1.1.1.100
   H(+) + a cis,cis-delta9,27-3-oxo-C46:2-[acp] + NADPH <=> a cis,cis-delta9,27-3-hydroxyC46:2-[acp] + NADP(+)  (intracellular)
   Genes: MetaCyc_GJU4_251_MONOMER

129. MNXR64065_i, EC 1.1.1.100
   H(+) + a cis,cis-delta15,27-3-oxo-C46:2-[acp] + NADPH <=> a cis,cis-delta15,27-3-hydroxyC46:2-[acp] + NADP(+)  (intracellular)
   Genes: MetaCyc_GJU4_251_MONOMER

130. MNXR64059_i, EC 1.1.1.100
   H(+) + a cis,cis-delta19,37-3-oxo-C56:2-[acp] + NADPH <=> a cis,cis-delta19,37-3-hydroxy-C56:2-[acp] + NADP(+)  (intracellular)
   Genes: MetaCyc_GJU4_251_MONOMER

131. MNXR64051_i, EC 1.1.1.100
   H(+) + a cis-delta15-3-oxo-C34:1-[acp] + NADPH <=> a cis-delta15-3-hydroxyC34:1-[acp] + NADP(+)  (intracellular)
   Genes: MetaCyc_GJU4_251_MONOMER

132. MNXR64039_i, EC 1.1.1.100
   H(+) + a cis-delta13-3-oxo-C32:1-[acp] + NADPH <=> a cis-delta13-3-hydroxyC32:1-[acp] + NADP(+)  (intracellular)
   Genes: MetaCyc_GJU4_251_MONOMER

133. MNXR23888_i, EC 1.1.1.100
   H(+) + a 3-oxo-petroslinoyl-[acp] + NADPH <=> a (R)-3-hydroxypetroselinoyl-[acp] + NADP(+)  (intracellular)
   Genes: MetaCyc_GJU4_251_MONOMER

134. MNXR23889_i, EC 4.2.1.-
   a petrosel-2-enoyl-[acp] + H2O <=> a (R)-3-hydroxypetroselinoyl-[acp]  (intracellular)

135. MNXR21506_i, EC 1.1.1.100
   H(+) + a 3-oxo-glutaryl-[acp] methyl ester + NADPH <=> a 3R-hydroxyglutaryl-[acp] methyl ester + NADP(+)  (intracellular)

136. MNXR21507_i, EC 4.2.1.59
   a 3R-hydroxyglutaryl-[acp] methyl ester <=> an enoylglutaryl-[acp] methyl ester + H2O  (intracellular)

137. MNXR23882_i, EC 1.1.1.100
   H(+) + NADPH + a 3-oxo-palmitoyl-[acp] <=> an (R)-3-hydroxypalmitoyl-[acp] + NADP(+)  (intracellular)
   Genes: MetaCyc_GJU4_251_MONOMER or MetaCyc_GJU4_863_MONOMER

138. MNXR20008_i, EC 4.2.1.59
   H2O + a trans hexadecenoyl-[acp] <=> an (R)-3-hydroxypalmitoyl-[acp]  (intracellular)
   Genes: MetaCyc_GJU4_863_MONOMER

139. MNXR23866_i, EC 1.3.1.39
   H(+) + NADPH + a trans hex-2-enoyl-[acp] <=> NADP(+) + a hexanoyl-[acp]  (intracellular)
   Genes: MetaCyc_GJU4_863_MONOMER

140. MNXR63793_i, EC 2.3.1.41
   H(+) + a hexanoyl-[acp] + malonyl-CoA <=> CoA + CO(2) + a 3-oxo-octanoyl-[acp]  (intracellular)
   Genes: MetaCyc_GJU4_863_MONOMER

141. MNXR23868_i, EC 1.1.1.100
   H(+) + NADPH + a 3-oxo-octanoyl-[acp] <=> a (R)-3-hydroxyoctanoyl-[acp] + NADP(+)  (intracellular)
   Genes: MetaCyc_GJU4_251_MONOMER or MetaCyc_GJU4_863_MONOMER

142. MNXR20007_i, EC 4.2.1.59
   H2O + a trans oct-2-enoyl-[acp] <=> a (R)-3-hydroxyoctanoyl-[acp]  (intracellular)
   Genes: MetaCyc_GJU4_863_MONOMER

143. MNXR23876_i, EC 1.3.1.39
   H(+) + NADPH + a trans dodec-2-enoyl-[acp] <=> NADP(+) + a dodecanoyl-[acp]  (intracellular)

144. MNXR63796_i, EC 2.3.1.41
   H(+) + a dodecanoyl-[acp] + malonyl-CoA <=> CoA + CO(2) + a 3-oxo-myristoyl-[acp]  (intracellular)
   Genes: MetaCyc_GJU4_863_MONOMER

145. MNXR63792_i, EC 2.3.1.41
   H(+) + a butyryl-[acp] + malonyl-CoA <=> CoA + CO(2) + a 3-oxo-hexanoyl-[acp]  (intracellular)
   Genes: MetaCyc_GJU4_863_MONOMER

146. MNXR23864_i, EC 1.1.1.100
   H(+) + NADPH + a 3-oxo-hexanoyl-[acp] <=> an (R)-3-hydroxyhexanoyl-[acp] + NADP(+)  (intracellular)
   Genes: MetaCyc_GJU4_251_MONOMER or MetaCyc_GJU4_863_MONOMER

147. MNXR23865_i, EC 4.2.1.59
   H2O + a trans hex-2-enoyl-[acp] <=> an (R)-3-hydroxyhexanoyl-[acp]  (intracellular)

148. MNXR62742_i, EC 1.1.1.100
   H(+) + NADPH + a 3-oxo-docosapentaenoyl [acp] <=> NADP(+) + 3R-hydroxy-docosapentaenoyl [acp]  (intracellular)
   Genes: MetaCyc_GJU4_251_MONOMER or MetaCyc_GJU4_863_MONOMER

149. MNXR23883_i, EC 1.3.1.39
   H(+) + NADPH + a trans hexadecenoyl-[acp] <=> a palmitoyl-[acp] + NADP(+)  (intracellular)

150. RXN3O-1803
   a palmitoyl-[acp] + a malonyl-[acp] <=> a 3-oxo-stearoyl-[acp] + CO(2) + holo-[acyl-carrier protein]  (intracellular)

151. MNXR36778_i, EC 2.3.1.179
   a 3-oxo-cis-vaccenoyl-[acp] + CO(2) + holo-[acyl-carrier protein] <=> a palmitoleoyl-[acp] + a malonyl-[acp]  (intracellular)

152. MNXR24531_i, EC 2.3.1.41
   CoA + CO(2) + a 3-oxo-behenoyl-[acp] <=> icosanoyl-CoA(4-) + a malonyl-[acp]  (intracellular)
   Genes: MetaCyc_GJU4_253_MONOMER or MetaCyc_GJU4_819_MONOMER

153. MNXR37885_i, EC 2.3.1.41
   CO(2) + a 3-oxo-palmitoyl-[acp] + holo-[acyl-carrier protein] <=> a myristoyl-[acp] + a malonyl-[acp]  (intracellular)

154. MNXR23880_i, EC 1.3.1.39
   H(+) + NADPH + a trans tetradec-2-enoyl-[acp] <=> NADP(+) + a myristoyl-[acp]  (intracellular)

155. MNXR63797_i, EC 2.3.1.41
   H(+) + a myristoyl-[acp] + malonyl-CoA <=> CoA + CO(2) + a 3-oxo-palmitoyl-[acp]  (intracellular)
   Genes: MetaCyc_GJU4_863_MONOMER

156. MNXR63794_i, EC 2.3.1.41
   H(+) + an octanoyl-[acp] + malonyl-CoA <=> CoA + CO(2) + a 3-oxo-decanoyl-[acp]  (intracellular)
   Genes: MetaCyc_GJU4_863_MONOMER

157. MNXR23871_i, EC 1.1.1.100
   H(+) + NADPH + a 3-oxo-decanoyl-[acp] <=> NADP(+) + an (R)-3-hydroxydecanoyl-[acp]  (intracellular)
   Genes: MetaCyc_GJU4_251_MONOMER or MetaCyc_GJU4_863_MONOMER

158. MNXR20342_i, EC 4.2.1.59
   H2O + a trans-Δ2-decenoyl-[acp] <=> an (R)-3-hydroxydecanoyl-[acp]  (intracellular)
   Genes: MetaCyc_GJU4_863_MONOMER

159. MNXR23861_i, EC 1.1.1.100
   H(+) + NADPH + an acetoacetyl-[acp] <=> NADP(+) + a (R)-3-hydroxybutanoyl-[acp]  (intracellular)
   Genes: MetaCyc_GJU4_251_MONOMER or MetaCyc_GJU4_863_MONOMER

160. MNXR20006_i, EC 4.2.1.59
   H2O + a crotonyl-[acp] <=> a (R)-3-hydroxybutanoyl-[acp]  (intracellular)

161. MNXR23862_i, EC 1.3.1.39
   H(+) + NADPH + a crotonyl-[acp] <=> NADP(+) + a butyryl-[acp]  (intracellular)
   Genes: MetaCyc_GJU4_863_MONOMER

162. MNXR37880_i, EC 2.3.1.41
   CO(2) + a 3-oxo-hexanoyl-[acp] + holo-[acyl-carrier protein] <=> a butyryl-[acp] + a malonyl-[acp]  (intracellular)

163. MNXR23948_i, EC 1.3.1.9
   H(+) + NADH(2-) + a crotonyl-[acp] <=> a butyryl-[acp] + NAD(+)  (intracellular)

164. Dihydrolipoamide:NAD+ oxidoreductase (MNXR55548_i), EC 1.8.1.4
   H(+) + NADH(2-) + lipoamide <=> (R)-dihydrolipoamide + NAD(+)  (intracellular)
   Genes: MetaCyc_GJU4_588_MONOMER

165. MNXR20330_i, EC 1.3.1.9
   H(+) + NADH(2-) + a trans-2-enoyl-[acyl-carrier protein] <=> a 2,3,4-saturated fatty acyl-[acp] + NAD(+)  (intracellular)

166. MNXR23954_i, EC 1.3.1.9
   H(+) + NADH(2-) + a trans hexadecenoyl-[acp] <=> a palmitoyl-[acp] + NAD(+)  (intracellular)

167. MNXR37887_i, EC 3.1.2.14
   H2O + a palmitoyl-[acp] <=> H(+) + palmitate + holo-[acyl-carrier protein]  (intracellular)

168. MNXR63989_i, EC 2.3.1.181
   an octanoyl-[acp] + lipoylprotein <=> a [lipoyl-carrier protein] N6-octanoyl-L-lysine + holo-[acyl-carrier protein]  (intracellular)

169. MNXR63877_i
   ATP + octanoate + lipoylprotein <=> diphosphate(3-) + AMP + a [lipoyl-carrier protein] N6-octanoyl-L-lysine  (intracellular)

170. MNXR63990_i, EC 2.8.1.8
   2 5'-deoxyadenosine + 2 L-methionine zwitterion + a [lipoyl-carrier protein] N6-lipoyl-L-lysine <=> 2 S-adenosyl-L-methionine + a [lipoyl-carrier protein] N6-octanoyl-L-lysine + 2 hydrogen sulfide  (intracellular)
   Genes: MetaCyc_GJU4_589_MONOMER

171. MNXR710_i, EC 2.1.1.163
   H(+) + S-adenosyl-L-homocysteine + menaquinol-8 <=> S-adenosyl-L-methionine + 2-demethylmenaquinol-8  (intracellular)
   Genes: MetaCyc_GJU4_454_MONOMER

172. S-adenosyl-L-methionine:tRNA 5-methylaminomethyl-2-thiouridine methyltransferase (MNXR59168_i), EC 2.1.1.61
   H(+) + S-adenosyl-L-homocysteine + tRNA containing 5-methylaminomethyl-2-thiouridylate <=> S-adenosyl-L-methionine + a tRNA containing 5-aminomethyl-2-thiouridine  (intracellular)
   Genes: MetaCyc_GJU4_301_MONOMER

173. MNXR62389_i, EC 2.1.1.197
   S-adenosyl-L-homocysteine + malonyl-CoA methyl ester <=> S-adenosyl-L-methionine + malonyl-CoA  (intracellular)

174. MNXR24845_i, EC 2.1.1.33
   S-adenosyl-L-homocysteine + N7-methylguanine46 in tRNA <=> guanine46 in tRNA + S-adenosyl-L-methionine  (intracellular)
   Genes: MetaCyc_GJU4_882_MONOMER

175. MNXR57541_i, EC 2.1.1.221
   H(+) + S-adenosyl-L-homocysteine + N1-methylguanine9 in tRNA <=> guanine9 in tRNA + S-adenosyl-L-methionine  (intracellular)
   Genes: MetaCyc_GJU4_28_MONOMER

176. MNXR57540_i, EC 2.1.1.228
   H(+) + S-adenosyl-L-homocysteine + N1-methylguanine37 in tRNA <=> guanine37 in tRNA + S-adenosyl-L-methionine  (intracellular)
   Genes: MetaCyc_GJU4_28_MONOMER

177. MNXR1632_i, EC 2.1.1.64
   H(+) + S-adenosyl-L-homocysteine + ubiquinol-8 <=> S-adenosyl-L-methionine + 3-demethylubiquinol-8  (intracellular)

178. MNXR63932_i, EC 2.7.7.41
   H(+) + a 1,2-diacylglycerol-3-phosphate + CTP(3-) <=> diphosphate(3-) + a CDP-2,3,4-saturated-diacylglycerol  (intracellular)
   Genes: MetaCyc_GJU4_478_MONOMER

179. MNXR63196_i, EC 6.3.4.19
   2 H(+) + diphosphate(3-) + AMP + a [tRNAIle2]-2-lysidine34 <=> a [tRNAIle2]-cytidine34 + ATP + L-lysinium(1+)  (intracellular)
   Genes: MetaCyc_GJU4_895_MONOMER

180. MNXR63715_i, EC 2.5.1.39
   4-hydroxybenzoate + all-trans-Heptaprenyl diphosphate <=> diphosphate(3-) + 3-heptaprenyl-4-hydroxybenzoate  (intracellular)
   Genes: MetaCyc_GJU4_230_MONOMER

181. MNXR56197_i, EC 2.5.1.39
   H(+) + diphosphate(3-) + 3-decaprenyl-4-hydroxybenzoate <=> 4-hydroxybenzoate + all-trans-decaprenyl diphosphate  (intracellular)
   Genes: MetaCyc_GJU4_230_MONOMER

182. MNXR21421_i, EC 2.5.1.39
   4-hydroxybenzoate + a polyisoprenyl diphosphate <=> diphosphate(3-) + a 4-hydroxy-3-polyprenylbenzoate  (intracellular)
   Genes: MetaCyc_GJU4_230_MONOMER

183. diphosphate phosphohydrolase (MNXR4373_i), EC 3.6.1.1
   H(+) + 2 phosphate <=> diphosphate(3-) + H2O  (intracellular)
   Genes: MetaCyc_GJU4_821_MONOMER

184. MNXR63935_i, EC 2.5.1.75
   Dimethylallyl diphosphate + polynucleotide <=> diphosphate(3-) + a tRNA containing N6-dimethylallyladenosine  (intracellular)
   Genes: MetaCyc_GJU4_815_MONOMER

185. MNXR62071_i, EC 2.7.7.19
   ATP + messenger RNA <=> diphosphate(3-) + messenger RNA  (intracellular)
   Genes: MetaCyc_GJU4_432_MONOMER or MetaCyc_GJU4_744_MONOMER

186. Deoxynucleoside triphosphate:DNA deoxynucleotidyltransferase (MNXR59141_i), EC 2.7.7.31, 2.7.7.49, 2.7.7.7
   2'-deoxyribonucleoside triphosphate + DNA <=> diphosphate(3-) + DNA  (intracellular)
   Genes: MetaCyc_GJU4_79_MONOMER or MetaCyc_GJU4_275_MONOMER or MetaCyc_GJU4_523_MONOMER or MetaCyc_GJU4_567_MONOMER or MetaCyc_GJU4_576_MONOMER

187. MNXR61655_i, EC 3.1.26.4
   H2O + a RNA-DNA hybrid <=> DNA + a nucleoside monophosphate  (intracellular)
   Genes: MetaCyc_GJU4_30_MONOMER

188. MNXR37944_i, EC 3.1.13.1
   a tRNA precursor with a 5' extension and a long 3' trailer <=> a tRNA precursor with a 5' extension + a nucleoside monophosphate  (intracellular)
   Genes: MetaCyc_GJU4_419_MONOMER

189. MNXR37999_i, EC 2.7.7.56
   ribonucleoside diphosphate + a tRNA precursor with a 5' extension <=> a tRNA precursor with a 5' extension and a short 3' extension + phosphate  (intracellular)
   Genes: MetaCyc_GJU4_897_MONOMER

190. MNXR37998_i, EC 3.1.13.1
   a tRNA precursor with a 5' extension and a long 3' trailer <=> a tRNA precursor with a 5' extension and a short 3' extension + a nucleoside monophosphate  (intracellular)
   Genes: MetaCyc_GJU4_366_MONOMER or MetaCyc_GJU4_419_MONOMER

191. MNXR38001_i, EC 3.1.13.5
   a tRNA precursor with a 5' extension and a short 3' extension <=> a tRNA precursor with a 5' extension + a nucleoside monophosphate  (intracellular)

192. MNXR24308_i, EC 3.1.26.5
   a tRNA precursor with a 5' extension <=> a single-stranded RNA + an uncharged tRNA  (intracellular)
   Genes: MetaCyc_GJU4_366_MONOMER

193. MNXR19663_i, EC 3.1.26.3
   RNase III mRNA processing substrate <=> RNase III processing product mRNA + 2 a single-stranded RNA  (intracellular)
   Genes: MetaCyc_GJU4_311_MONOMER or MetaCyc_GJU4_366_MONOMER

194. MNXR24321_i, EC 3.1.26.12
   RNase E mRNA processing substrate <=> RNase E processing product mRNA + a single-stranded RNA  (intracellular)
   Genes: MetaCyc_GJU4_366_MONOMER or MetaCyc_GJU4_859_MONOMER

195. MNXR19661_i, EC 3.1.26.12
   RNase E degradation substrate mRNA <=> a single-stranded RNA  (intracellular)
   Genes: MetaCyc_GJU4_366_MONOMER or MetaCyc_GJU4_859_MONOMER

196. MNXR24322_i, EC 3.1.26.12
   5S rRNA + 2 a single-stranded RNA <=> 9S rRNA  (intracellular)
   Genes: MetaCyc_GJU4_366_MONOMER or MetaCyc_GJU4_859_MONOMER

197. MNXR24323_i, EC 3.1.26.12
   RNase G degradation substrate mRNA <=> 2 a single-stranded RNA  (intracellular)
   Genes: MetaCyc_GJU4_366_MONOMER or MetaCyc_GJU4_859_MONOMER

198. MNXR19665_i, EC 3.1.26.5
   a tRNA precursor with a 5' extension and a short 3' extension <=> a single-stranded RNA + a tRNA precursor with a short 3' extension  (intracellular)
   Genes: MetaCyc_GJU4_366_MONOMER or MetaCyc_GJU4_833_MONOMER or MetaCyc_GJU4_834_MONOMER

199. MNXR38002_i, EC 3.1.13.5
   a tRNA precursor with a short 3' extension <=> an uncharged tRNA + a nucleoside monophosphate  (intracellular)

200. MNXR38000_i, EC 2.7.7.56
   ribonucleoside diphosphate + an uncharged tRNA <=> a tRNA precursor with a short 3' extension + phosphate  (intracellular)
   Genes: MetaCyc_GJU4_897_MONOMER

201. MNXR38004_i, EC 3.1.13.1
   a nucleoside monophosphate <=> mutated tRNA  (intracellular)
   Genes: MetaCyc_GJU4_419_MONOMER

202. MNXR36848_i, EC 3.1.13.1
   a nucleoside monophosphate <=> RNase II degradation substrate mRNA  (intracellular)
   Genes: MetaCyc_GJU4_366_MONOMER or MetaCyc_GJU4_419_MONOMER

203. MNXR61637_i, EC 3.1.11.6
   H2O + single-stranded DNA <=> a single-stranded oligodeoxyribonucleotide + a nucleoside monophosphate  (intracellular)
   Genes: MetaCyc_GJU4_347_MONOMER or MetaCyc_GJU4_348_MONOMER

204. 5'-ribonucleotide phosphohydrolase (MNXR36394_i), EC 3.1.3.31, 3.1.3.5
   H2O + a nucleoside monophosphate <=> ribonucleoside + phosphate  (intracellular)
   Genes: MetaCyc_GJU4_229_MONOMER

205. MNXR24313_i, EC 3.1.26.12
   a polycistronic tRNA precursor <=> a tRNA precursor with a 5' extension and a short 3' extension + a polycistronic tRNA precursor  (intracellular)
   Genes: MetaCyc_GJU4_366_MONOMER or MetaCyc_GJU4_859_MONOMER

206. MNXR24306_i, EC 3.1.26.12
   a polycistronic tRNA precursor <=> a polycistronic tRNA precursor + a tRNA precursor with a 5' extension and a long 3' trailer  (intracellular)
   Genes: MetaCyc_GJU4_366_MONOMER or MetaCyc_GJU4_859_MONOMER

207. MNXR14612_i, EC 2.7.7.48, 2.7.7.6
   diphosphate(3-) + RNA <=> RNA + ribonucleoside triphosphate  (intracellular)
   Genes: MetaCyc_GJU4_329_MONOMER or MetaCyc_GJU4_538_MONOMER

208. MNXR61660_i, EC 3.1.27.1, 3.1.27.5
   RNA + H2O <=> a 3' phosphooligonucleotide + nucleoside 3'-phosphate  (intracellular)
   Genes: MetaCyc_GJU4_366_MONOMER

209. MNXR17217_i, EC 2.7.7.56, 2.7.7.8
   RNA + ribonucleoside diphosphate <=> RNA + phosphate  (intracellular)
   Genes: MetaCyc_GJU4_897_MONOMER

210. ATP:nucleoside-diphosphate phosphotransferase (MNXR8314_i), EC 2.7.4.6
   H(+) + ATP + ribonucleoside diphosphate <=> ribonucleoside triphosphate + ADP  (intracellular)
   Genes: MetaCyc_GJU4_531_MONOMER

211. MNXR24114_i, EC 2.7.7.63
   H(+) + an apo glycine-cleavage complex H protein + lipoate + ATP <=> diphosphate(3-) + AMP + a [glycine-cleavage complex H protein] N6-lipoyl-L-lysine  (intracellular)
   Genes: MetaCyc_GJU4_299_MONOMER or MetaCyc_GJU4_530_MONOMER

212. MNXR62758_i, EC 2.7.7.63
   AMP + a [glycine-cleavage complex H protein] N6-lipoyl-L-lysine <=> an apo glycine-cleavage complex H protein + lipoyl-AMP(1-)  (intracellular)
   Genes: MetaCyc_GJU4_299_MONOMER or MetaCyc_GJU4_530_MONOMER

213. MNXR63595_i, EC 2.7.7.63
   AMP + a [lipoyl-carrier protein] N6-lipoyl-L-lysine <=> lipoyl-AMP(1-) + lipoylprotein  (intracellular)
   Genes: MetaCyc_GJU4_299_MONOMER or MetaCyc_GJU4_530_MONOMER

214. MNXR62751_i, EC 3.5.1.-
   H2O + a [lipoyl-carrier protein] N6-lipoyl-L-lysine <=> lipoate + lipoylprotein  (intracellular)

215. MNXR62752_i, EC 2.3.1.200
   a [lipoyl-carrier protein] N6-lipoyl-L-lysine + glycine cleavage system lipoyl carrier <=> a [glycine-cleavage complex H protein] N6-lipoyl-L-lysine + lipoylprotein  (intracellular)

216. MNXR24017_i, EC 2.7.7.73
   diphosphate(3-) + a carboxy-adenylated-[ThiS sulfur-carrier protein] <=> a ThiS sulfur-carrier protein + ATP  (intracellular)

217. MNXR24802_i, EC 2.8.1.10
   2-iminoacetate + 1-deoxy-D-xylulose 5-phosphate(2-) + a thiocarboxy-adenylated-[ThiS-Protein] <=> a ThiS sulfur-carrier protein + 2 H2O + (R,Z)- 2-(2-carboxy-4-methylthiazol-5(2H)-ylidene)ethyl phosphate  (intracellular)

218. MNXR20176_i, EC 6.3.4.15
   a biotinylated [BCCP monomer] + diphosphate(3-) + AMP <=> a [biotin-carboxyl-carrier protein monomer] + ATP + biotin  (intracellular)

219. MNXR37883_i, EC 2.3.1.41
   CO(2) + a 3-oxo-dodecanoyl-[acp] + holo-[acyl-carrier protein] <=> a decanoyl-[acp] + a malonyl-[acp]  (intracellular)

220. MNXR23872_i, EC 1.3.1.39
   H(+) + NADPH + a trans-Δ2-decenoyl-[acp] <=> NADP(+) + a decanoyl-[acp]  (intracellular)

221. MNXR23951_i, EC 1.3.1.9
   H(+) + NADH(2-) + a trans-Δ2-decenoyl-[acp] <=> a decanoyl-[acp] + NAD(+)  (intracellular)

222. MNXR23953_i, EC 1.3.1.9
   H(+) + NADH(2-) + a trans tetradec-2-enoyl-[acp] <=> a myristoyl-[acp] + NAD(+)  (intracellular)

223. MNXR23952_i, EC 1.3.1.9
   H(+) + NADH(2-) + a trans dodec-2-enoyl-[acp] <=> a dodecanoyl-[acp] + NAD(+)  (intracellular)

224. MNXR23950_i, EC 1.3.1.9
   H(+) + NADH(2-) + a trans oct-2-enoyl-[acp] <=> an octanoyl-[acp] + NAD(+)  (intracellular)

225. MNXR23869_i, EC 1.3.1.39
   H(+) + NADPH + a trans oct-2-enoyl-[acp] <=> NADP(+) + an octanoyl-[acp]  (intracellular)

226. MNXR37882_i, EC 2.3.1.41
   CO(2) + a 3-oxo-decanoyl-[acp] + holo-[acyl-carrier protein] <=> an octanoyl-[acp] + a malonyl-[acp]  (intracellular)

227. MNXR37881_i, EC 2.3.1.41
   CO(2) + a 3-oxo-octanoyl-[acp] + holo-[acyl-carrier protein] <=> a malonyl-[acp] + a hexanoyl-[acp]  (intracellular)

228. MNXR23949_i, EC 1.3.1.9
   H(+) + NADH(2-) + a trans hex-2-enoyl-[acp] <=> a hexanoyl-[acp] + NAD(+)  (intracellular)

229. MNXR22917_i, EC 1.8.1.4
   H(+) + NADH(2-) + a [2-oxoglutarate dehydrogenase E2 protein] N6-lipoyl-L-lysine <=> a [2-oxoglutarate dehydrogenase E2 protein] N6-dihydrolipoyl-L-lysine + NAD(+)  (intracellular)
   Genes: MetaCyc_GJU4_57_MONOMER or MetaCyc_GJU4_588_MONOMER

230. MNXR22918_i, EC 1.8.1.4
   H(+) + NADH(2-) + an [apo BCAA dehydrogenase E2 protein] N6-lipoyl-L-lysine <=> an [apo BCAA dehydrogenase E2 protein] N6-dihydrolipoyl-L-lysine + NAD(+)  (intracellular)
   Genes: MetaCyc_GJU4_360_MONOMER or MetaCyc_GJU4_588_MONOMER

231. MNXR61473_i, EC 1.8.1.4
   H(+) + NADH(2-) + a [lipoyl-carrier protein] N6-lipoyl-L-lysine <=> a [lipoyl-carrier protein] N6-dihydrolipoyl-L-lysine + NAD(+)  (intracellular)
   Genes: MetaCyc_GJU4_588_MONOMER

232. 3-methyl-2-oxobutanoate:NAD+ oxidoreductase (CoA-mehtylpropanoylating) (MNXR3956_i), EC 1.2.1.25
   CoA + 3-methyl-2-oxobutanoate + NAD(+) <=> NADH(2-) + CO(2) + isobutyryl-CoA  (intracellular)
   Genes: MetaCyc_GJU4_360_MONOMER

233. MNXR22349_i
   NADH(2-) + H2O <=> (6R)-6beta-hydroxy-1,4,5,6-tetrahydronicotinamide adenine dinucleotide  (intracellular)

234. MNXR22348_i
   NADH(2-) + H2O <=> (6S)-6beta-hydroxy-1,4,5,6-tetrahydronicotinamide adenine dinucleotide  (intracellular)

235. MNXR19616_i, EC 1.1.1.100
   H(+) + NADPH + a 3-oxoacyl-[acp] <=> NADP(+) + a (3R)-3-hydroxyacyl-[acyl-carrier protein]  (intracellular)
   Genes: MetaCyc_GJU4_251_MONOMER or MetaCyc_GJU4_863_MONOMER

236. MNXR19611_i, EC 4.2.1.59
   H2O + a trans-2-enoyl-[acyl-carrier protein] <=> a (3R)-3-hydroxyacyl-[acyl-carrier protein]  (intracellular)
   Genes: MetaCyc_GJU4_863_MONOMER

237. RXN3O-5293
   a stearoyl-[acp] + NADP(+) <=> a trans-octadec-2-enoyl-[acp] + NADPH + H(+)  (intracellular)

238. superoxide:superoxide oxidoreductase (MNXR4893_i), EC 1.15.1.1
   2 H(+) + 2 superoxide <=> hydrogen peroxide + dioxygen  (intracellular)
   Genes: MetaCyc_GJU4_308_MONOMER

239. RXN-13836
   a 7-hydroxy-long-chain acyl-[acp]: + a reduced flavodoxin + dioxygen <=> a 7,8-dihydroxy-long-chain acyl-[acp]: + an oxidized flavodoxin + H2O  (intracellular)

240. MNXR24365_i
   H2O + dATP + an oxidized flavodoxin <=> ATP + a reduced flavodoxin  (intracellular)

241. MNXR63906_i, EC 1.10.3.-
   4 H(+) + 2 H2O + 2 L-glutamine residue <=> 4 H(+) + 2 an ubiquinol + dioxygen  (intracellular)
   Genes: MetaCyc_GJU4_14_MONOMER or MetaCyc_GJU4_15_MONOMER

242. MNXR62587_i, EC 1.10.3.10, 1.10.3.11
   5 H(+) + 2 H2O + 2 L-glutamine residue <=> 5 H(+) + 2 an ubiquinol + dioxygen  (intracellular)
   Genes: MetaCyc_GJU4_14_MONOMER or MetaCyc_GJU4_15_MONOMER

243. MNXR64189_i, EC 1.3.5.1
   succinate(2-) + L-glutamine residue <=> an ubiquinol + fumarate(2-)  (intracellular)
   Genes: MetaCyc_GJU4_622_MONOMER

244. MNXR52112_i, EC 1.3.5.4
   succinate(2-) + a menaquinone <=> a menaquinol + fumarate(2-)  (intracellular)
   Genes: MetaCyc_GJU4_622_MONOMER

245. MNXR63934_i, EC 1.3.5.3
   protoporphyrinogen(2-) + 3 a menaquinone <=> 3 a menaquinol + Protoporphyrin  (intracellular)

246. MNXR64188_i, EC 6.2.1.4
   H(+) + CoA + succinate(2-) + GTP <=> GDP(2-) + phosphate + succinyl-CoA  (intracellular)
   Genes: MetaCyc_GJU4_874_MONOMER or MetaCyc_GJU4_875_MONOMER

247. Itaconate:CoA ligase (GDP-forming) (MNXR55661_i), EC 6.2.1.4
   H(+) + CoA + itaconate(2-) + GTP <=> itaconyl-CoA(5-) + GDP(2-) + phosphate  (intracellular)
   Genes: MetaCyc_GJU4_874_MONOMER or MetaCyc_GJU4_875_MONOMER

248. MNXR63988_i, EC 1.17.4.-
   H2O + dGDP + an oxidized NrdH glutaredoxin-like protein <=> GDP(2-) + a reduced NrdH glutaredoxin-like protein  (intracellular)

249. MNXR63987_i, EC 1.17.4.-
   H2O + dADP + an oxidized NrdH glutaredoxin-like protein <=> ADP + a reduced NrdH glutaredoxin-like protein  (intracellular)

250. MNXR24226_i
   H(+) + NH4(+) <=> NH4(+)  (intracellular)

251. MNXR62931_i, EC 1.4.3.19
   H(+) + 2-iminoacetate + H2O <=> NH4(+) + glyoxylate  (intracellular)

252. MNXR37222_i, EC 2.5.1.61
   4 H(+) + H2O + 4 porphobilinogen(1-) <=> 4 H(+) + 4 NH4(+) + hydroxymethylbilane  (intracellular)
   Genes: MetaCyc_GJU4_313_MONOMER

253. MNXR61613_i, EC 2.7.3.9
   pyruvate + 3'-phospho-L-histidine <=> a [protein]-L-histidine + phosphoenolpyruvate  (intracellular)
   Genes: MetaCyc_GJU4_355_MONOMER

254. MNXR37313_i
   beta-D-glucose 1-phosphate(2-) <=> alpha-D-glucose 1-phosphate(2-)  (intracellular)

255. MNXR63885_i, EC 2.4.1.1
   phosphate + alpha-D-glucose <=> alpha-D-glucose 1-phosphate(2-) + alpha-D-glucose  (intracellular)
   Genes: MetaCyc_GJU4_262_MONOMER